Path2Models BMID000000141214: Valine, leucine and isoleucine degradation
Organism: Amoebophilus asiaticus (strain 5a2)
10 reactions and 6 genes.
The model assigns no subsystems; reactions are grouped by the KEGG pathway of their KEGG reaction, so a group may be only a fragment of its pathway. Arrows are two-way because the pipeline did not curate directions.

1. enzyme N6-(dihydrolipoyl)lysine:NAD+ oxidoreductase (MNXR60456_i), EC 1.8.1.4
   H(+) + NADH(2-) + Enzyme N6-(lipoyl)lysine <=> dihydrolipoylprotein + NAD(+)  (intracellular)
   Genes: Aasi_0435 or Aasi_0642 or Aasi_0029 or Aasi_0651 or Aasi_1605

2. (S)-2-methylbutanoyl-CoA:enzyme N6-(dihydrolipoyl)lysine S-(2-methylbutanoyl)transferase (MNXR59455_i), EC 2.3.1.168
   dihydrolipoylprotein + 2-methylbutanoyl-CoA <=> CoA + [Dihydrolipoyllysine-residue (2-methylpropanoyl)transferase] S-(2-methylbutanoyl)dihydrolipoyllysine  (intracellular)
   Genes: Aasi_0435

3. R07604 (MNXR60448_i), EC 1.2.4.4
   H(+) + [Dihydrolipoyllysine-residue (2-methylpropanoyl)transferase] S-(2-methylbutanoyl)dihydrolipoyllysine + Thiamine diphosphate <=> 2-Methyl-1-hydroxybutyl-TPP + Enzyme N6-(lipoyl)lysine  (intracellular)
   Genes: Aasi_0435

4. R07603 (MNXR60447_i), EC 1.2.4.4
   2 H(+) + (S)-3-methyl-2-oxovalerate + Thiamine diphosphate <=> CO(2) + 2-Methyl-1-hydroxybutyl-TPP  (intracellular)
   Genes: Aasi_0435

5. (3R)-beta-leucine:NAD+ oxidoreductase(deaminating) (MNXR15507_i), EC 1.4.1.9
   H2O + (3R)-beta-leucine zwitterion + NAD(+) <=> H(+) + NADH(2-) + NH4(+) + 3-oxo-4-methylpentanoate  (intracellular)
   Genes: Aasi_0423

6. L-leucine:NAD+ oxidoreductase (deaminating) (MNXR5732_i), EC 1.4.1.9
   H(+) + NADH(2-) + NH4(+) + 4-methyl-2-oxopentanoate <=> L-leucine zwitterion + H2O + NAD(+)  (intracellular)
   Genes: Aasi_0423

7. L-Leucine:2-oxoglutarate aminotransferase (MNXR31792_i), EC 2.6.1.42, 2.6.1.6, 2.6.1.67
   4-methyl-2-oxopentanoate + L-glutamate <=> L-leucine zwitterion + 2-oxoglutarate  (intracellular)
   Genes: Aasi_0423

8. L-Valine:2-oxoglutarate aminotransferase (MNXR32586_i), EC 2.6.1.42, 2.6.1.6
   3-methyl-2-oxobutanoate + L-glutamate <=> L-valine zwitterion + 2-oxoglutarate  (intracellular)
   Genes: Aasi_0423

9. L-Isoleucine:2-oxoglutarate aminotransferase (MNXR31743_i), EC 2.6.1.42, 2.6.1.67
   2-oxoglutarate + L-isoleucine zwitterion <=> (S)-3-methyl-2-oxovalerate + L-glutamate  (intracellular)
   Genes: Aasi_0423

10. L-Valine:NAD+ oxidoreductase(deaminating) (MNXR14818_i), EC 1.4.1.23, 1.4.1.9
   H(+) + NADH(2-) + NH4(+) + 3-methyl-2-oxobutanoate <=> L-valine zwitterion + H2O + NAD(+)  (intracellular)
   Genes: Aasi_0423

Genes: Aasi_0435, Aasi_0642, Aasi_0029, Aasi_0651, Aasi_1605, Aasi_0423